Propanoate metabolism in Salmonella typhimurium (strain ATCC 68169 / UK-1)
Subsystem of Path2Models BMID000000140576, a genome-scale metabolic model of Salmonella typhimurium (strain ATCC 68169 / UK-1). It holds 26 reactions and 43 genes.
The model assigns no subsystems; reactions are grouped by the KEGG pathway of their KEGG reaction, so a group may be only a fragment of its pathway. Arrows are two-way because the pipeline did not curate directions.

reaction | equation | compartment | EC | gene rule | PMID
MNXR341_i: Acetyl-CoA:acetyl-CoA C-acetyltransferase | CoA + acetoacetyl-CoA(4-) <=> 2 acetyl-CoA(4-) | intracellular | 2.3.1.16, 2.3.1.9 | STMUK_3007 | -
MNXR3607_i: 3-Oxopropanoate:NAD+ oxidoreductase (decarboxylating, CoA-acetylating) | CoA + 3-oxopropanoate + NAD(+) <=> NADH(2-) + CO(2) + acetyl-CoA(4-) | intracellular | 1.2.1.-, 1.2.1.18, 1.2.1.27 | STMUK_4408 | -
MNXR5704_i: 3-Oxopropanoate:NADP+ oxidoreductase (decarboxylating, CoA-acetylating) | CO(2) + acetyl-CoA(4-) + NADPH <=> CoA + 3-oxopropanoate + NADP(+) | intracellular | 1.2.1.-, 1.2.1.18 | STMUK_4408 | -
MNXR32735_i: beta-alanine:2-oxoglutarate aminotransferase | 3-oxopropanoate + L-glutamate <=> beta-alanine zwitterion + 2-oxoglutarate | intracellular | 2.6.1.19, 2.6.1.55 | STMUK_2780 or MetaCyc_GH9O_3460_MONOMER | -
MNXR738_i: L-Alanine:3-oxopropanoate aminotransferase | 3-oxopropanoate + L-alanine zwitterion <=> beta-alanine zwitterion + pyruvate | intracellular | 2.6.1.18 | STMUK_2780 | -
MNXR3442_i: (2S,3R)-3-hydroxybutane-1,2,3-tricarboxylate pyruvate-lyase (succinate-forming) | pyruvate + succinate(2-) <=> (2S,3R)-3-hydroxybutane-1,2,3-tricarboxylate | intracellular | 4.1.3.30 | STMUK_0374 or MetaCyc_GH9O_3222_MONOMER | -
MNXR3548_i: (2S,3R)-3-Hydroxybutane-1,2,3-tricarboxylate hydro-lyase | (2S,3R)-3-hydroxybutane-1,2,3-tricarboxylate <=> (Z)-but-2-ene-1,2,3-tricarboxylate + H2O | intracellular | 4.2.1.99 | STMUK_0160 or MetaCyc_GH9O_196_MONOMER | -
MNXR3440_i: 2-Hydroxybutane-1,2,3-tricarboxylate hydro-lyase | (2R,3S)-2-methylcitrate <=> (Z)-but-2-ene-1,2,3-tricarboxylate + H2O | intracellular | 4.2.1.79 | STMUK_0376 | -
MNXR8994_i: 3-oxopropanoate:NADP+ oxidoreductase (CoA-malonylating) | H(+) + malonyl-CoA(5-) + NADPH <=> CoA + 3-oxopropanoate + NADP(+) | intracellular | 1.2.1.-, 1.2.1.18, 1.2.1.75 | STMUK_4408 | -
MNXR358_i: Acetyl-CoA:carbon-dioxide ligase (ADP-forming) | H(+) + malonyl-CoA(5-) + ADP + phosphate <=> acetyl-CoA(4-) + ATP + bicarbonate | intracellular | 6.4.1.2 | STMUK_0234 or STMUK_2396 or STMUK_3365 or STMUK_3366 | -
MNXR3609_i: (S)-Methylmalonate semialdehyde:NAD+ oxidoreductase (CoA-propanoylating) | CoA + NAD(+) + (S)-methylmalonate semialdehyde <=> NADH(2-) + CO(2) + propionyl-CoA(4-) | intracellular | 1.2.1.27 | STMUK_4408 | -
MNXR15038_i: Propane-1,3-diol:NAD+ 1-oxidoreductase | H(+) + NADH(2-) + propanal <=> propan-1-ol + NAD(+) | intracellular | 1.1.1.1, 1.1.1.202 | STMUK_2082 or MetaCyc_GH9O_1491_MONOMER or MetaCyc_GH9O_1728_MONOMER or MetaCyc_GH9O_2684_MONOMER | -
MNXR3606_i: propanal:NAD+ oxidoreductase (CoA-acylating) | H(+) + NADH(2-) + propionyl-CoA(4-) <=> CoA + NAD(+) + propanal | intracellular | 1.2.1.10, 1.2.1.27 | STMUK_2081 | -
MNXR15004_i: Propane-1,2-diol:NAD+ oxidoreductase | H(+) + NADH(2-) + (S)-lactaldehyde <=> propane-1,2-diol + NAD(+) | intracellular | 1.1.1.77 | STMUK_2961 | -
MNXR7633_i: propane-1,2-diol hydro-lyase | H2O + propanal <=> propane-1,2-diol | intracellular | 4.2.1.28 | STMUK_2070 or STMUK_2071 or STMUK_2072 | -
MNXR15324_i: 3-Oxopropanoate:NAD+ oxidoreductase (decarboxylating, CoA-acetylating) | H(+) + NADH(2-) + (R)-methylmalonyl-CoA(5-) <=> CoA + NAD(+) + (S)-methylmalonate semialdehyde | intracellular | 1.2.1.18 | STMUK_4408 | -
MNXR4501_i: propanoyl-CoA:phosphate propanoyltransferase | CoA + propanoyl phosphate <=> propionyl-CoA(4-) + phosphate | intracellular | 2.3.1.8, 2.3.1.n10 | STMUK_2368 or STMUK_2077 | -
MNXR3938_i: propanoyl-CoA:formate C-propanoyltransferase | formate + propionyl-CoA(4-) <=> CoA + 2-oxobutanoate | intracellular | 2.3.1.54 | STMUK_0848 or STMUK_0939 or STMUK_3230 or STMUK_4099 | -
MNXR5630_i: Propionyladenylate:CoA propionyltransferase | H(+) + AMP + propionyl-CoA(4-) <=> CoA + propanoyl-AMP(1-) | intracellular | 6.2.1.1, 6.2.1.17 | STMUK_0377 or STMUK_4260 | -
MNXR5887_i: ATP:propanoate adenylyltransferase | H(+) + ATP + propionate <=> diphosphate(3-) + propanoyl-AMP(1-) | intracellular | 2.8.3.1, 6.2.1.1, 6.2.1.17 | STMUK_0377 or STMUK_4260 | -
MNXR3444_i: propanoyl-CoA:oxaloacetate C-propanoyltransferase (thioester-hydrolysing, 1-carboxyethyl-forming) | H2O + oxaloacetate + propionyl-CoA(4-) <=> H(+) + (2R,3S)-2-methylcitrate + CoA | intracellular | 2.3.3.5, 4.1.3.31 | STMUK_0375 | -
MNXR4458_i: 3-Hydroxypropionyl-CoA hydro-lyase | H2O + acryloyl-CoA(4-) <=> 3-hydroxypropanoyl-CoA(4-) | intracellular | 4.2.1.116, 4.2.1.17 | STMUK_2418 or STMUK_3967 or MetaCyc_GH9O_3218_MONOMER | -
MNXR3520_i: glycerone-phosphate phosphate-lyase (methylglyoxal-forming) | methylglyoxal + phosphate <=> glycerone phosphate | intracellular | 4.2.3.3 | STMUK_1045 or MetaCyc_GH9O_2478_MONOMER | -
MNXR4375_i: ATP:propanoate phosphotransferase | ATP + propionate <=> propanoyl phosphate + ADP | intracellular | 2.7.2.1, 2.7.2.15 | STMUK_3231 or STMUK_2087 or STMUK_2367 or MetaCyc_GH9O_1045_MONOMER or MetaCyc_GH9O_4035_MONOMER | -
MNXR4958_i: Succinate:CoA ligase (ADP-forming) | ADP + phosphate + succinyl-CoA(5-) <=> CoA + succinate(2-) + ATP | intracellular | 6.2.1.4, 6.2.1.5 | STMUK_0744 or STMUK_0745 | -
MNXR55927_i: Succinate:CoA ligase (GDP-forming) | H(+) + CoA + succinate(2-) + GTP <=> GDP(2-) + phosphate + succinyl-CoA(5-) | intracellular | 6.2.1.4 | STMUK_0744 or STMUK_0745 | -

Genes: STMUK_0744, STMUK_0745, STMUK_3007, STMUK_4408, STMUK_2418, STMUK_3967, MetaCyc_GH9O_3218_MONOMER, STMUK_2780, MetaCyc_GH9O_3460_MONOMER, STMUK_2070, STMUK_2071, STMUK_2072, STMUK_2082, MetaCyc_GH9O_1491_MONOMER, MetaCyc_GH9O_1728_MONOMER, MetaCyc_GH9O_2684_MONOMER, STMUK_2081, STMUK_1045, MetaCyc_GH9O_2478_MONOMER, STMUK_2961, STMUK_0234, STMUK_2396, STMUK_3365, STMUK_3366, STMUK_2368, STMUK_2077, STMUK_0848, STMUK_0939, STMUK_3230, STMUK_4099, STMUK_3231, STMUK_2087, STMUK_2367, MetaCyc_GH9O_1045_MONOMER, MetaCyc_GH9O_4035_MONOMER, STMUK_0376, STMUK_0160, MetaCyc_GH9O_196_MONOMER, STMUK_0377, STMUK_4260, STMUK_0374, MetaCyc_GH9O_3222_MONOMER, STMUK_0375